Glycolysis / Gluconeogenesis in an organism or community that the file does not name
Subsystem of SRR9219929.asm1 (Gibbons-Lab/2021_microbiome_course_data), a genome-scale metabolic model of an organism or community that the file does not name. It holds 31 reactions and 45 genes.
The model file names no subsystems; reactions are grouped by the subsystem or pathway that their identifiers have in BiGG, VMH, KEGG or MetaCyc, so a group may be only a fragment of its pathway.

1. 6-phospho-beta-glucosidase (6PHBG), EC 3.2.1.86
   H2O + Salicin 6-phosphate <-> 2-(Hydroxymethyl)phenol + D-Glucose 6-phosphate  (cytosol)
   Genes: k141_19_15
   MetaNetX MNXR95104

2. Glucose-6-phosphate phosphatase (G6PP), EC 3.1.3.58, 3.1.3.9
   D-Glucose 6-phosphate + H2O -> D-Glucose + Phosphate  (cytosol)
   Genes: k141_126_12 or k141_243_31 or k141_243_32
   Rhea 16689, 16690; KEGG R00303; MetaNetX MNXR99912

3. Aldose 1-epimerase (glucose) (GALM1)
   D-Glucose (glc__bD_c) <-> D-Glucose (glc__D_c)  (cytosol)
   Genes: k141_193_2
   MetaNetX MNXR138465

4. GalMr_2
   Alpha D-glucose <-> D-Glucose  (cytosol)
   Genes: k141_168_29

5. Hexokinase (D-glucose:ATP) (HEX1), EC 2.7.1.1, 2.7.1.2
   ATP + D-Glucose -> ADP + D-Glucose 6-phosphate + H+  (cytosol)
   Genes: k141_126_12 or k141_207_10
   Rhea 17825, 17826; KEGG R00299; MetaNetX MNXR100612

6. Glucose-6-phosphate isomerase (PGI), EC 5.3.1.9
   D-Glucose 6-phosphate <-> D-Fructose 6-phosphate  (cytosol)
   Genes: k141_354_19
   MetaNetX MNXR102535

7. Fructose 6-phosphate aldolase (F6PA), EC 4.1.2
   D-Fructose 6-phosphate <-> Dihydroxyacetone + Glyceraldehyde 3-phosphate  (cytosol)
   Genes: k141_173_120
   Rhea 28002, 28003; MetaNetX MNXR99075

8. Fructose-bisphosphate aldolase (FBA), EC 4.1.2.13
   D-Fructose 1,6-bisphosphate <-> Dihydroxyacetone phosphate + Glyceraldehyde 3-phosphate  (cytosol)
   Genes: k141_352_12
   Rhea 14729, 14730; KEGG R01068; MetaNetX MNXR99459

9. Triose-phosphate isomerase (TPI), EC 5.3.1.1
   Dihydroxyacetone phosphate <-> Glyceraldehyde 3-phosphate  (cytosol)
   Genes: k141_330_49 or k141_330_50
   Rhea 18585, 18586; KEGG R01015; MetaNetX MNXR104918

10. Glyceraldehyde-3-phosphate dehydrogenase (GAPD), EC 1.2.1.12, 1.2.1.59
   Glyceraldehyde 3-phosphate + NAD+ + Phosphate <-> 3-Phospho-D-glyceroyl phosphate + H+ + NADH  (cytosol)
   Genes: k141_330_51
   Rhea 10300, 10301; KEGG R01061; MetaNetX MNXR100040

11. Glyceraldehyde-3-phosphate dehydrogenase (NAD(P)+) (phosphorylating) (GAPDi_nadp), EC 1.2.1.13, 1.2.1.59
   3-Phospho-D-glyceroyl phosphate + H+ + NADPH -> Glyceraldehyde 3-phosphate + NADP+ + Phosphate  (cytosol)
   Genes: k141_330_51
   Rhea 10296, 10297; KEGG R01063; MetaNetX MNXR100041

12. Phosphoglycerate kinase (PGK), EC 2.7.2.3
   3-Phospho-D-glycerate + ATP <-> 3-Phospho-D-glyceroyl phosphate + ADP  (cytosol)
   Genes: k141_330_50
   Rhea 14801, 14802; KEGG R01512; MetaNetX MNXR102538

13. Glucose 6 phosphate isomerase (G6PI3), EC 5.3.1.9
   Beta D glucose 6 phosphate <-> D-Fructose 6-phosphate  (cytosol)
   Genes: k141_354_19
   KEGG R03321; MetaNetX MNXR99910

14. Phosphofructokinase (PFK), EC 2.7.1.11
   ATP + D-Fructose 6-phosphate -> ADP + D-Fructose 1,6-bisphosphate + H+  (cytosol)
   Genes: k141_165_33 or k141_168_30 or k141_173_115 or k141_280_39 or (k141_165_33 and k141_168_30) or (k141_165_33 and k141_280_39)
   Rhea 16109, 16110; MetaNetX MNXR102507

15. Fructose-bisphosphatase (FBP), EC 3.1.3.11
   D-Fructose 1,6-bisphosphate + H2O -> D-Fructose 6-phosphate + Phosphate  (cytosol)
   Genes: k141_306_40 or k141_47_41 or k141_88_4
   Rhea 11064, 11065; MetaNetX MNXR99465

16. Glucose-6-phosphateisomerase,glycosome (PGI1c)
   Alpha-D-glucose 6 phosphate <-> D-Fructose 6-phosphate  (cytosol)
   Genes: k141_354_19

17. Alcohol dehydrogenase (ethanol, NADP) (ALCD2y), EC 1.1.1.1, 1.1.1.184, 1.1.1.2, 1.1.1.21, 1.1.1.71
   Ethanol + NADP+ <-> Acetaldehyde + H+ + NADPH  (cytosol)
   Genes: k141_118_56 or k141_24_6
   KEGG R00746; MetaNetX MNXR95726

18. Enolase (ENO), EC 4.2.1.11
   D-Glycerate 2-phosphate <-> H2O + Phosphoenolpyruvate  (cytosol)
   Genes: k141_121_3 or k141_213_2 or k141_411_33
   Rhea 10164, 10165; KEGG R00658; MetaNetX MNXR97932

19. Pyruvate kinase (PYK), EC 2.7.1.40
   ADP + H+ + Phosphoenolpyruvate -> ATP + Pyruvate  (cytosol)
   Genes: k141_185_5 or k141_66_7
   Rhea 18157, 18158; KEGG R00200; MetaNetX MNXR103371

20. L-lactate dehydrogenase (LDH_L), EC 1.1.1.27
   L-Lactate + NAD+ <-> H+ + NADH + Pyruvate  (cytosol)
   Genes: k141_213_49
   Rhea 23444, 23445; KEGG R00703; MetaNetX MNXR101040

21. Pyruvate dehydrogenase (PDH), EC 1.2.1.51, 1.2.4.1, 1.8.1.4, 2.3.1.12
   CoA + NAD+ + Pyruvate -> Acetyl-CoA + CO2 + NADH  (cytosol)
   Genes: k141_249_12 or k141_42_25
   Rhea 28042, 28043; KEGG R00209; MetaNetX MNXR102425

22. Pyruvate-ferredoxin oxidoreductase (POR_syn), EC 1.2.7.1, 1.2.7.11
   CoA + 2 Oxidized ferredoxin + Pyruvate -> Acetyl-CoA + CO2 + 2 Reduced ferredoxin + H+  (cytosol)
   Genes: k141_67_84
   KEGG R01196; MetaNetX MNXR103066

23. Phosphoenolpyruvate synthase (PPS), EC 2.7.9.2
   ATP + H2O + Pyruvate -> AMP + 2 H+ + Phosphoenolpyruvate + Phosphate  (cytosol)
   Genes: k141_168_26 or k141_168_31 or k141_44_72
   Rhea 11364, 11365; KEGG R00199; MetaNetX MNXR103140

24. Glucose-1-phosphatase (G1PP), EC 3.1.3.10
   D-Glucose 1-phosphate + H2O -> D-Glucose + Phosphate  (cytosol)
   Genes: k141_243_32 or k141_88_4
   Rhea 19933, 19934; KEGG R00304; MetaNetX MNXR99844

25. Glucose-1-phosphate adenylyltransferase (GLGC), EC 2.7.7.27
   ATP + D-Glucose 1-phosphate + H+ -> ADPglucose + Diphosphate  (cytosol)
   Genes: k141_112_36 or k141_173_107 or k141_173_108 or (k141_112_35 and k141_173_107)
   Rhea 12120, 12121; KEGG R00948; MetaNetX MNXR100243

26. Glucokinase/hexokinase (glc-A) (GLUKA_1)
   ATP + Alpha D-glucose -> ADP + Alpha-D-glucose 6 phosphate + H+  (cytosol)
   Genes: k141_207_10

27. Phosphoglucomutase (PGCM), EC 5.4.2.2, 5.4.2.5
   D-Glucose 1-phosphate <-> Alpha-D-glucose 6 phosphate  (cytosol)
   Genes: k141_83_28
   Rhea 23536, 23537; KEGG R00959; MetaNetX MNXR102528

28. Phosphoenolpyruvate carboxykinase (GTP) (PEPCK_re), EC 4.1.1.32
   GTP + Oxaloacetate -> CO2 + GDP + Phosphoenolpyruvate  (cytosol)
   Genes: k141_330_13
   Rhea 10388, 10389; KEGG R00431; MetaNetX MNXR102487

29. Phosphoglycerate mutase (PGM), EC 5.4.2.1, 5.4.2.11, 5.4.2.12
   D-Glycerate 2-phosphate <-> 3-Phospho-D-glycerate  (cytosol)
   Genes: k141_118_71 or k141_330_42 or k141_67_92
   Rhea 15901, 15902; KEGG R01518; MetaNetX MNXR102547

30. 1,4-alpha-glucan branching enzyme (glycogen -> bglycogen) (GLBRAN2), EC 2.4.1.18
   Glycogen C6H10O5 -> Branching glycogen  (cytosol)
   Genes: k141_88_12
   MetaNetX MNXR100155

31. Glycogen debranching enzyme (bglycogen -> glycogen) (GLDBRAN2), EC 2.4.1.18
   Branching glycogen -> Glycogen C6H10O5  (cytosol)
   Genes: k141_366_29
   MetaNetX MNXR100155

Genes: k141_19_15, k141_118_56, k141_24_6, k141_121_3, k141_213_2, k141_411_33, k141_173_120, k141_352_12, k141_306_40, k141_47_41, k141_88_4, k141_243_32, k141_354_19, k141_126_12, k141_243_31, k141_193_2, k141_330_51, k141_88_12, k141_366_29, k141_112_36, k141_173_107, k141_173_108, k141_112_35, k141_207_10, k141_168_29, k141_213_49, k141_249_12, k141_42_25, k141_330_13, k141_165_33, k141_168_30, k141_173_115, k141_280_39, k141_83_28, k141_330_50, k141_118_71, k141_330_42, k141_67_92, k141_67_84, k141_168_26, k141_168_31, k141_44_72, k141_185_5, k141_66_7, k141_330_49